Glycine, serine, alanine, and threonine metabolism in Acinetobacter baumannii AB 1594 8
Subsystem of AGORA2 Acinetobacter baumannii AB 1594 8, a genome-scale metabolic model of Acinetobacter baumannii AB 1594 8, version 2.01. It holds 22 reactions and 27 genes.

1. Aminoacetone:Oxygen Oxidoreductase (Deaminating) (Flavin-Containing), EC 1.4.3.21, 1.4.3.4, 1.4.3.6
   ammonioacetone + H2O + O2 => Hydrogen peroxide + methylglyoxal + Ammonium  (cytosol)
   Genes: B743_RS0110645

2. aspartate kinase, irreversible
   L-aspartate + ATP => 4-Phospho-L-aspartate + ADP  (cytosol)
   Genes: 1221247.3.2235.peg

3. aspartate-semialdehyde dehydrogenase, EC 1.2.1.11
   L-Aspartate 4-semialdehyde + NADP+ + phosphate <=> 4-Phospho-L-aspartate + H+ + NADPH  (cytosol)
   Genes: 1221247.3.3753_2.peg

4. choline dehydrogenase, EC 1.1.1.-, 1.1.1.1
   Choline + NAD+ => betaine aldehyde + H+ + NADH  (cytosol)
   Genes: B743_RS0108885

5. betaine-aldehyde dehydrogenase, EC 1.2.1.8
   betaine aldehyde + H2O + NAD+ => glycine betaine + 2 H+ + NADH  (cytosol)
   Genes: B743_RS0108890

6. betaine-aldehyde dehydrogenase, EC 1.2.1.8
   betaine aldehyde + H2O + NADP+ => glycine betaine + 2 H+ + NADPH  (cytosol)
   Genes: B743_RS0108890

7. pro-D[c]:oxygen oxidoreductase (deaminating), EC 1.4.3.3
   O2 + D-proline => 1-pyrroline-2-carboxylate + Hydrogen peroxide + H+  (cytosol)
   Genes: B743_RS0115045

8. glycerate dehydrogenase, EC 1.1.1.29
   H+ + 3-hydroxypyruvate + NADH <=> D-glycerate + NAD+  (cytosol)
   Genes: B743_RS0107880

9. Glycerate dehydrogenase (NADP), EC 1.1.1.79, 1.1.1.81
   H+ + 3-hydroxypyruvate + NADPH <=> D-glycerate + NADP+  (cytosol)
   Genes: B743_RS0107880

10. homoserine dehydrogenase (NADH), EC 1.1.1.3
   L-homoserine + NAD+ <=> L-Aspartate 4-semialdehyde + H+ + NADH  (cytosol)
   Genes: 1221247.3.3080.peg or 1221247.3.714.peg

11. homoserine dehydrogenase (NADPH), EC 1.1.1.3
   L-homoserine + NADP+ <=> L-Aspartate 4-semialdehyde + H+ + NADPH  (cytosol)
   Genes: 1221247.3.3080.peg or 1221247.3.714.peg

12. homoserine kinase, EC 2.7.1.39
   ATP + L-homoserine => ADP + H+ + O-phosphonato-L-homoserine(2-)  (cytosol)
   Genes: 1221247.3.1676_6.peg

13. Threonine Synthase, EC 4.2.3.1
   H2O + O-phosphonato-L-homoserine(2-) => phosphate + L-threonine  (cytosol)
   Genes: 1221247.3.713.peg

14. L-Threonine Deaminase, EC 4.3.1.19
   L-threonine => 2-Oxobutanoate + Ammonium  (cytosol)
   Genes: 1221247.3.1845_2.peg or 1221247.3.1907_2.peg or 1221247.3.1949_3.peg

15. 3-Phospho-D-glycerateNAD+ 2-oxidoreductase, EC 1.1.1.95
   3-Phospho-D-glycerate + NAD+ <=> 3-phosphonatooxypyruvate(3-) + H+ + NADH  (cytosol)
   Genes: B743_RS0113115

16. Phosphoserine Transaminase, EC 2.6.1.52
   3-phosphonatooxypyruvate(3-) + L-glutamate => 2-Oxoglutarate + O-Phospho-L-serine  (cytosol)
   Genes: 1221247.3.141_2.peg

17. Phosphoserine Phosphatase (L-Serine), EC 3.1.3.3
   H2O + O-Phospho-L-serine => phosphate + L-serine  (cytosol)
   Genes: 1221247.3.1890_4.peg or 1221247.3.2228_4.peg or 1221247.3.341_4.peg or 1221247.3.3444_4.peg or 1221247.3.54_4.peg

18. Glycine Hydroxymethyltransferase, Reversible, EC 2.1.2.1
   L-serine + 5,6,7,8-Tetrahydrofolate <=> Glycine + H2O + 5,10-Methylenetetrahydrofolate  (cytosol)
   Genes: 1221247.3.487.peg

19. glycine-cleavage complex, EC 1.4.4.2
   Glycine + H+ + Lipoylprotein => S-Aminomethyldihydrolipoylprotein + CO2  (cytosol)
   Genes: B743_RS0105505 or B743_RS0102525

20. glycine cleavage complex, EC 2.1.2.10
   S-Aminomethyldihydrolipoylprotein + 5,6,7,8-Tetrahydrofolate => Dihydrolipolprotein + 5,10-Methylenetetrahydrofolate + Ammonium  (cytosol)
   Genes: unknown gene and B743_RS0106185

21. glycine-cleavage complex, EC 1.8.1.4
   Dihydrolipolprotein + NAD+ => H+ + Lipoylprotein + NADH  (cytosol)
   Genes: B743_RS0102565 or (B743_RS0106185 and (B743_RS0105505 or B743_RS0102525)) or unknown genes and B743_RS0106185)

22. d_Serine deaminase, EC 4.3.1.18
   D-serine => Ammonium + Pyruvate  (cytosol)
   Genes: B743_RS0113570